Lactobacillus plantarum EGD-AQ4 (Tjmoutinho/Lactobacillus): Streptomycin biosynthesis
Organism: Lactiplantibacillus plantarum EGD-AQ4
4 reactions and 5 genes.
The model file names no subsystems; reactions are grouped by the subsystem or pathway that their identifiers have in BiGG, VMH, KEGG or MetaCyc, so a group may be only a fragment of its pathway.

1. dTDPglucose 4,6-hydro-lyase (rxn01997_c), EC 4.2.1.46
   dTDPglucose => H2O + dTDP-4-oxo-6-deoxy-D-glucose  (cytosol)
   Genes: 1382301_._3_._peg_._2262

2. 1D-myo-Inositol 3-phosphate phosphohydrolase (rxn00883_c), EC 3.1.3.25
   H2O + Inositol 3-phosphate => Phosphate + L-Inositol  (cytosol)
   Genes: 1382301_._3_._peg_._2544

3. ATP:streptomycin 6-phosphotransferase (rxn01593_c), EC 2.7.1.72
   ATP + Streptomycin <=> ADP + Streptomycin 6-phosphate  (cytosol)
   Genes: 1382301_._3_._peg_._22 or 1382301_._3_._peg_._2424

4. ATP:D-glucose 6-phosphotransferase (rxn00216_c), EC 2.7.1.1, 2.7.1.2
   ATP + D-Glucose <=> ADP + H+ + D-glucose-6-phosphate  (cytosol)
   Genes: 1382301_._3_._peg_._235